AGORA2 Staphylococcus aureus M0280: Galactose metabolism
Organism: Staphylococcus aureus M0280
9 reactions and 6 genes.

- Water + Lactose 6-phosphate <-> 6-Phospho-D-galactose + D-glucose in the cytosol. 6-phospho-beta-galactosidase (EC 3.2.1.85), no gene assigned.
- Water + Lactose 6-phosphate <-> 6-Phospho-D-galactose + beta D-glucose in the cytosol. 6-phospho-beta-galactosidase (EC 3.2.1.85), encoded by UGO_RS11395. MetaNetX MNXR59466.
- 6-Phospho-D-galactose <-> D-Tagatose 6-phosphate in the cytosol. galactose-6-phosphate isomerase (EC 5.3.1.26), no gene assigned. MetaNetX MNXR55526.
- Galactitol 1-phosphate + Nicotinamide adenine dinucleotide <-> proton + Nicotinamide adenine dinucleotide - reduced + D-Tagatose 6-phosphate in the cytosol. Galactitol-1-phosphate dehydrogenase (EC 1.1.1.251), encoded by UGO_RS15120. MetaNetX MNXR2713.
- ATP + D-Galactose -> ADP + D-galactopyranose 1-phosphate + proton in the cytosol. Galactokinase (EC 2.7.1.6), no gene assigned. MetaNetX MNXR32659.
- D-galactopyranose 1-phosphate + UDPglucose <-> D-Glucose 1-phosphate + UDP-D-galactose(2-) in the cytosol. UDPglucose-Hexose-1-Phosphate Uridylyltransferase (EC 2.7.7.12), no gene assigned. KEGG R00955; MetaNetX MNXR105090.
- D-Glucose 1-phosphate + proton + UTP <-> Diphosphate + UDPglucose in the cytosol. UTP-Glucose-1-Phosphate Uridylyltransferase (EC 2.7.7.9), encoded by UGO_RS12890. MetaNetX MNXR69105.
- UDPglucose <-> UDP-D-galactose(2-) in the cytosol. UDPglucose 4-Epimerase (EC 5.1.3.2), encoded by UGO_RS14525 or UGO_RS14700. KEGG R00291; MetaNetX MNXR105057.
- D-Tagatose 1,6-biphosphate <-> Dihydroxyacetone phosphate + Glyceraldehyde 3-phosphate in the cytosol. Tagatose-bisphosphate aldolase (EC 4.1.2.40), encoded by UGO_RS11410. MetaNetX MNXR51075.

Genes: UGO_RS11395, UGO_RS12890, UGO_RS15120, UGO_RS11410, UGO_RS14525, UGO_RS14700